SRR9220559.asm1 (Gibbons-Lab/2021_microbiome_course_data): penicillin breakdown
Organism: an organism or community that the file does not name
3 reactions and 4 genes.
The model file names no subsystems; reactions are grouped by the subsystem or pathway that their identifiers have in BiGG, VMH, KEGG or MetaCyc, so a group may be only a fragment of its pathway.

- 6 Aminopenicillanic acid [extracellular space] <=> 6 Aminopenicillanic acid [periplasm]. 6 aminopenicillanic acid transport via outer membrane porin, encoded by k141_127_60 or k141_162_41 or k141_18_21 or k141_199_22.
- H2O + Penicillin G C16H18N2O4S <=> 6 Aminopenicillanic acid + Phenylacetic acid in the periplasm. Penicillin Amidase (EC 3.5.1.11), no gene assigned.
- Penicillin G C16H18N2O4S [extracellular space] <=> Penicillin G C16H18N2O4S [periplasm]. Penicillin transport via outer membrane porin, encoded by k141_127_60 or k141_162_41 or k141_18_21 or k141_199_22.

Genes: k141_127_60, k141_162_41, k141_18_21, k141_199_22